Generated by homology with MetaCyc database (JunGeng/Microbiota-D3), a genome-scale metabolic model of Blautia obeum ATCC 29174: subsystems with one or two reactions (part 4 of 4)

UMP biosynthesis II
1. carbamoyl phosphate synthase;carbamoyl-phosphate synthetase;carbamoyl phosphate synthetase;glutamine-dependent carbamoyl-phosphate synthase;carbamoyl-phosphate synthase (glutamine-hydrolysing), EC 6.3.5.5
   2 ATP + L-glutamine + hydrogencarbonate + H2O -> 2 ADP + carbamoyl phosphate + L-glutamate + 2 H+ + phosphate  (system)
   Genes: carB or NQ503_RS03575
2. orotate phosphoribosyltransferase, EC 2.4.2.10
   orotidine 5'-phosphate + diphosphate <-> orotate + 5-phospho-alpha-D-ribose 1-diphosphate  (system)
   Genes: pyrE

fructose degradation
1. 1-phosphofructokinase, EC 2.7.1.56
   ATP + beta-D-fructofuranose 1-phosphate -> ADP + beta-D-fructose 1,6-bisphosphate + H+  (system)
   Genes: pfkB

L-glutamate degradation V (via hydroxyglutarate)
1. glutaconyl-CoA decarboxylase
   (E)-glutaconyl-CoA + H+ -> CO2 + crotonyl-CoA  (system)
   Genes: NQ503_RS09365

thymine degradation
1. dihydrothymine amidohydrolase;dihydrothyminidase;dihydrothymine hydrolase, EC 3.5.2.2
   5,6-dihydrothymine + H2O <-> 3-(carbamoylamino)-2-methylpropanoate + H+  (system)
   Genes: hydA

ATP biosynthesis
1. ATP synthase;H+-translocating V-ATPase;ATP hydrolase, EC 7.1.2.2
   ATP + H2O <-> ADP + H+ + phosphate  (system)
   Genes: NQ503_RS01740 or atpG or atpD or atpD or atpG or atpA or WP_044925822.1

adenosylcobalamin salvage from cobalamin
1. cob(II)alamin reductase
   2 CPD-20904 + Reduced-Flavoproteins -> 2 CPD-20905 + Oxidized-Flavoproteins + 2 H+  (system)
   Genes: rsxC or rsxC or NQ503_RS13610

cobalamin salvage (eukaryotic)
1. cob(II)alamin reductase
   2 CPD-20904 + Reduced-Flavoproteins -> 2 CPD-20905 + Oxidized-Flavoproteins + 2 H+  (system)
   Genes: rsxC or rsxC or NQ503_RS13610

long chain fatty acid ester synthesis (engineered)
1. ethanol dehydrogenase;alcohol dehydrogenase, EC 1.1.5.5
   acetaldehyde + UQH2 -> ethanol + UQ  (system)
   Genes: NQ503_RS02815

5-methoxy-6-methylbenzimidazolyl adenosylcobamide biosynthesis from adenosylcobinamide-GDP
1. nicotinate-nucleotide--5-methoxy-6-methylbenzimidazole phosphoribosyltransferase, EC 2.4.2.21
   5-methoxy-6-methylbenzimidazole + beta-nicotinate D-ribonucleotide -> 5-methoxy-6-methylbenzimidazole ribotide phosphate + nicotinate + H+  (system)
   Genes: cobT
   Evidence: PMID 26246619

acrylate degradation
1. acrylate:acyl-coA CoA transferase
   acrylate + CoA + H+ -> acryloyl-CoA + H2O  (system)
   Genes: NQ503_RS01695
   Evidence: PMID 19807777

methylglyoxal degradation IV
1. NADPH-dependent methylglyoxal reductase;methylglyoxal reductase (NADPH-dependent), EC 1.1.1.283
   methylglyoxal + NADPH + H+ -> (S)-lactaldehyde + NADP+  (system)
   Genes: NQ503_RS07560

methylglyoxal degradation V
1. NADPH-dependent methylglyoxal reductase;methylglyoxal reductase (NADPH-dependent), EC 1.1.1.283
   methylglyoxal + NADPH + H+ -> (S)-lactaldehyde + NADP+  (system)
   Genes: NQ503_RS07560

nickel cofactor biosynthesis
1. pyridinium-3,5-bisthiocarboxylic acid mononucleotide nickel chelatase, EC 4.99.1.12
   pyridin-1-ium-3,5-bisthiocarboxylate mononucleotide + Ni2+ -> pyridin-1-ium-3-thioamide-5-thiocarboxylate mononucleotide Ni pincer complex + 2 H+  (system)
   Genes: larC
2. pyridinium-3,5-biscarboxylic acid mononucleotide synthase, EC 2.5.1.143
   nicotinate adenine dinucleotide + hydrogencarbonate -> AMP + pyridin-1-ium-3,5-dicarboxylate mononucleotide + 2 H+  (system)
   Genes: larB

phosalacine biosynthesis
1. demethyl-phosphinothricin N-acetyltransferase, EC 2.3.1.183
   acetyl-CoA + demethyl-L-phosphinothricin -> CoA + N-acetyldemethyl-L-phosphinothricin + H+  (system)
   Genes: NQ503_RS14900
   Evidence: PMID 19516340

phosphinothricin tripeptide biosynthesis
1. demethyl-phosphinothricin N-acetyltransferase, EC 2.3.1.183
   acetyl-CoA + demethyl-L-phosphinothricin -> CoA + N-acetyldemethyl-L-phosphinothricin + H+  (system)
   Genes: NQ503_RS14900
   Evidence: PMID 19516340

protein N-glycosylation processing phase (plants and animals)
1. Glc2Man9GlcNAc2 alpha-1,3-glucosidase, EC 3.2.1.207
   Glc2Man9GlcNAc2-proteins + H2O -> alpha-D-glucopyranose + GlcMan9GlcNAc2-proteins  (system)
   Genes: NQ503_RS13100
2. Glc1Man9GlcNAc2 alpha-1,3-glucosidase, EC 3.2.1.207
   GlcMan9GlcNAc2-proteins + H2O -> alpha-D-glucopyranose + Man9GlcNAc2-proteins  (system)
   Genes: NQ503_RS13100

protein N-glycosylation processing phase (yeast)
1. Glc2Man9GlcNAc2 alpha-1,3-glucosidase, EC 3.2.1.207
   Glc2Man9GlcNAc2-proteins + H2O -> alpha-D-glucopyranose + GlcMan9GlcNAc2-proteins  (system)
   Genes: NQ503_RS13100
2. Glc1Man9GlcNAc2 alpha-1,3-glucosidase, EC 3.2.1.207
   GlcMan9GlcNAc2-proteins + H2O -> alpha-D-glucopyranose + Man9GlcNAc2-proteins  (system)
   Genes: NQ503_RS13100

L-phenylalanine degradation IV (mammalian, via side chain)
1. phenylacetate-CoA ligase;phenylacetyl-CoA ligase, EC 6.2.1.30
   ATP + CoA + phenylacetate -> AMP + phenylacetyl-CoA + diphosphate  (system)
   Genes: WP_005427483.1

penicillin G and penicillin V biosynthesis
1. phenylacetate-CoA ligase;phenylacetyl-CoA ligase, EC 6.2.1.30
   ATP + CoA + phenylacetate -> AMP + phenylacetyl-CoA + diphosphate  (system)
   Genes: WP_005427483.1

phenylacetate degradation I (aerobic)
1. phenylacetate-CoA ligase;phenylacetyl-CoA ligase, EC 6.2.1.30
   ATP + CoA + phenylacetate -> AMP + phenylacetyl-CoA + diphosphate  (system)
   Genes: WP_005427483.1

phenylacetate degradation II (anaerobic)
1. phenylacetate-CoA ligase;phenylacetyl-CoA ligase, EC 6.2.1.30
   ATP + CoA + phenylacetate -> AMP + phenylacetyl-CoA + diphosphate  (system)
   Genes: WP_005427483.1

L-ascorbate biosynthesis I (L-galactose pathway)
1. L-galactose-1-phosphate phosphatase;L-galactose 1-phosphate phosphatase, EC 3.1.3.93
   beta-L-galactose 1-phosphate + H2O -> L-Galactose + phosphate  (system)
   Genes: WP_005428421.1
2. L-galactose dehydrogenase, EC 1.1.1.316
   L-Galactose + NAD+ -> L-galactono-1,4-lactone + NADH + H+  (system)
   Genes: NQ503_RS11000

cellulose degradation II (fungi)
1. cellobiose beta-glucosidase, EC 3.2.1.21
   beta-D-cellobiose + H2O -> 2 D-Glucose  (system)
   Genes: NQ503_RS15755

alginate biosynthesis II (bacterial)
1. acetyl donor transporter
   ->
   Genes: NQ503_RS00210

jasmonoyl-L-isoleucine inactivation
1. 12-hydroxyjasmonoyl-L-isoleucine hydrolase, EC 3.5.1.127
   (+)-7-epi-12-hydroxyjasmonoyl-L-isoleucine + H2O -> cis-tuberonic acid + L-isoleucine  (system)
   Genes: NQ503_RS02835

ectoine degradation
1. N2-acetyl-L-2,4-diaminobutanoate deacetylase, EC 3.5.1.125
   (2S)-2-acetamido-4-aminobutanoate + H2O -> acetate + L-2,4-diaminobutanoate  (system)
   Genes: WP_005425988.1

L-ascorbate degradation I (bacterial, anaerobic)
1. L-ribulose-5-phosphate 4-epimerase, EC 5.1.3.4
   L-ribulose 5-phosphate <-> D-xylulose 5-phosphate  (system)
   Genes: NQ503_RS03080

L-ascorbate degradation II (bacterial, aerobic)
1. L-ribulose-5-phosphate 4-epimerase, EC 5.1.3.4
   L-ribulose 5-phosphate <-> D-xylulose 5-phosphate  (system)
   Genes: NQ503_RS03080

L-lyxose degradation
1. L-ribulose-5-phosphate 4-epimerase, EC 5.1.3.4
   L-ribulose 5-phosphate <-> D-xylulose 5-phosphate  (system)
   Genes: NQ503_RS03080

ribose phosphorylation
1. ribokinase, EC 2.7.1.15
   ATP + D-Ribose -> ADP + ribose-5-phosphate + H+  (system)
   Genes: NQ503_RS10200

5,6-dimethylbenzimidazole biosynthesis I (aerobic)
1. riboflavin kinase, EC 2.7.1.26
   ATP + riboflavin -> ADP + FMN + H+  (system)
   Genes: NQ503_RS07385

roseoflavin biosynthesis
1. riboflavin kinase, EC 2.7.1.26
   ATP + riboflavin -> ADP + FMN + H+  (system)
   Genes: NQ503_RS07385

oleandomycin activation/inactivation
1. glucosyl-oleandomycin-exporting ATPase, EC 7.6.2.2
   ATP + H2O -> ADP + H+ + phosphate  (system)
   Genes: abc-f or NQ503_RS13250

carbon tetrachloride degradation I
1. cytochrome P-450cam;cometabolic reductive dechlorination of carbon tetrachloride;carbon tetrachloride dehalogenase
   carbon tetrachloride + oxygen + 5 H+ + 6 Reduced-Putidaredoxins -> chloride + chloroform + 6 Oxidized-Putidaredoxins + 2 H2O  (system)
   Genes: acsC or acsD
2. cometabolic reductive dechlorination of chloroform;chloroform dehalogenase
   chloroform + A(H2) -> an oxidized electron carrier + chloride + dichloromethane + H+  (system)
   Genes: acsC or acsD

superpathway of tetrathionate reduction (Salmonella typhimurium)
1. dissimilatory sulfite reductase, EC 1.8.99.5
   A(H2) + DsrC-L-Cysteine + 2 H+ + sulfite -> an oxidized electron carrier + DsrC-trisulfides + 3 H2O  (system)
   Genes: asrB or asrA

superpathway of thiosulfate metabolism (Desulfovibrio sulfodismutans)
1. dissimilatory sulfite reductase, EC 1.8.99.5
   A(H2) + DsrC-L-Cysteine + 2 H+ + sulfite -> an oxidized electron carrier + DsrC-trisulfides + 3 H2O  (system)
   Genes: asrB or asrA

D-arabitol degradation
1. D-xylulokinase;xylulose kinase;D-xyulokinase;D-xylulose kinase, EC 2.7.1.17
   ATP + D-xylulose -> ADP + H+ + D-xylulose 5-phosphate  (system)
   Genes: xylB or xylB

D-xylose degradation I
1. D-xylulokinase;xylulose kinase;D-xyulokinase;D-xylulose kinase, EC 2.7.1.17
   ATP + D-xylulose -> ADP + H+ + D-xylulose 5-phosphate  (system)
   Genes: xylB or xylB

nucleoside and nucleotide degradation (archaea)
1. uridine phosphorylase, EC 2.4.2.2, 2.4.2.3
   phosphate + uridine <-> alpha-D-ribose-1-phosphate + uracil  (system)
   Genes: udp

pyrimidine nucleobases salvage I
1. uracil phosphoribosyltransferase, EC 2.4.2.9
   5-phospho-alpha-D-ribose 1-diphosphate + uracil -> diphosphate + UMP  (system)
   Genes: upp

di-trans,poly-cis-undecaprenyl phosphate biosynthesis
1. undecaprenyl pyrophosphate phosphatase, EC 3.6.1.27
   di-trans,octa-cis-undecaprenyl diphosphate + H2O -> di-trans,octa-cis-undecaprenyl phosphate + H+ + phosphate  (system)
   Genes: WP_044924768.1

UDP-alpha-D-glucuronate biosynthesis (from UDP-glucose)
1. UDP-glucose 6-dehydrogenase;UDP-glucose dehydrogenase, EC 1.1.1.22
   UDP-alpha-D-glucose + 2 NAD+ + H2O -> 2 NADH + 3 H+ + UDP-alpha-D-glucuronate  (system)
   Genes: NQ503_RS10645 or NQ503_RS12400

D-galactose detoxification
1. UDP-glucose 4-epimerase;UDP-galactose 4-epimerase;UDP-D-glucose/UDP-D-galactose 4-epimerase;UDP-glucose-4-epimerase, EC 5.1.3.2
   UDP-alpha-D-glucose <-> UDP-alpha-D-galactose  (system)
   Genes: galE

UDP-alpha-D-galactose biosynthesis
1. UDP-glucose 4-epimerase;UDP-galactose 4-epimerase;UDP-D-glucose/UDP-D-galactose 4-epimerase;UDP-glucose-4-epimerase, EC 5.1.3.2
   UDP-alpha-D-glucose <-> UDP-alpha-D-galactose  (system)
   Genes: galE

colanic acid building blocks biosynthesis
1. UDP-glucose 4-epimerase;UDP-galactose 4-epimerase;UDP-D-glucose/UDP-D-galactose 4-epimerase;UDP-glucose-4-epimerase, EC 5.1.3.2
   UDP-alpha-D-glucose <-> UDP-alpha-D-galactose  (system)
   Genes: galE

methyl tert-butyl ether degradation
1. tert-butyl formate deformylase
   tert-butyl formate + H2O -> tert-butyl alcohol + formate + H+  (system)
   Genes: NQ503_RS01210
   Evidence: PMID 23116604

UDP-N-acetyl-D-galactosamine biosynthesis I
1. UDP-N-acetylglucosamine C4-epimerase;UDP-N-acetylgalactosamine 4-epimerase;UDP-N-acetylglucosamine 4-epimerase;UDP-N-acetylglucosamine 4'-epimerase;UDP-N-acetyl-glucosamine 4-epimerase, EC 5.1.3.7
   UDP-N-acetyl-alpha-D-glucosamine <-> UDP-N-acetyl-alpha-D-galactosamine  (system)
   Genes: galE

2,5-xylenol and 3,5-xylenol degradation
1. (R)-2-methylmalate hydro-lyase (2-methylmaleate-forming), EC 4.2.1.35
   (R)-citramalate <-> citraconate + H2O  (system)
   Genes: NQ503_RS06220 or NQ503_RS06215 or NQ503_RS06210 or NQ503_RS06225

NAD biosynthesis from 2-amino-3-carboxymuconate semialdehyde
1. quinolinate phosphoribosyl transferase (decarboxylating);quinolinate phosphoribosyltransferase (decarboxylating);nicotinate-nucleotide pyrophosphorylase, EC 2.4.2.19
   2 H+ + 5-phospho-alpha-D-ribose 1-diphosphate + quinolinate -> CO2 + beta-nicotinate D-ribonucleotide + diphosphate  (system)
   Genes: nadC
2. nicotinate mononucleotide adenylyltransferase;nicotinate-mononucleotide adenylyltransferase;nicotinamide mononucleotide adenylyltransferase;nicotinate nucleotide adenylyltransferase, EC 2.7.7.18
   ATP + beta-nicotinate D-ribonucleotide + H+ -> nicotinate adenine dinucleotide + diphosphate  (system)
   Genes: nadD

pyruvate fermentation to ethanol I
1. pyruvate formate-lyase;pyruvate formate lyase, EC 2.3.1.54
   acetyl-CoA + formate <-> CoA + pyruvate  (system)
   Genes: pflB

trimethylamine degradation
1. trimethylamine-oxide aldolase, EC 4.1.2.32
   H+ + trimethylamine N-oxide -> dimethylamine + formaldehyde  (system)
   Genes: NQ503_RS05270

Methanobacterium thermoautotrophicum biosynthetic metabolism
1. pyruvate carboxylase, EC 6.4.1.1
   ATP + hydrogencarbonate + pyruvate -> ADP + oxaloacetate + H+ + phosphate  (system)
   Genes: NQ503_RS09360

L-arginine degradation VI (arginase 2 pathway)
1. pyrroline-5-carboxylate reductase;PCA reductase, EC 1.5.1.2
   (S)-1-pyrroline-5-carboxylate + NADH-P-OR-NOP + 2 H+ -> NAD(P)+ + L-proline  (system)
   Genes: proC

L-ornithine degradation II (Stickland reaction)
1. pyrroline-5-carboxylate reductase;PCA reductase, EC 1.5.1.2
   (S)-1-pyrroline-5-carboxylate + NADH-P-OR-NOP + 2 H+ -> NAD(P)+ + L-proline  (system)
   Genes: proC

L-proline biosynthesis II (from arginine)
1. pyrroline-5-carboxylate reductase;PCA reductase, EC 1.5.1.2
   (S)-1-pyrroline-5-carboxylate + NADH-P-OR-NOP + 2 H+ -> NAD(P)+ + L-proline  (system)
   Genes: proC
2. L-ornithine carbamoyltransferase;ornithine carbamoyltransferase, catabolic, EC 2.1.3.3
   carbamoyl phosphate + L-ornithine <-> L-citrulline + H+ + phosphate  (system)
   Genes: argF

4-amino-2-methyl-5-diphosphomethylpyrimidine biosynthesis
1. 4-amino-2-methyl-5-phosphomethylpyrimidine kinase;HMP-P kinase;4-amino-2-methyl-5-hydroxymethylpyrimidine phosphate kinase;hydroxymethylpyrimidine phosphate (HMP-P) kinase, EC 2.7.4.7
   4-amino-2-methyl-5-(phosphooxymethyl)pyrimidine + ATP -> ADP + 4-amino-2-methyl-5-(diphosphooxymethyl)pyrimidine  (system)
   Genes: thiE

4-amino-2-methyl-5-diphosphomethylpyrimidine biosynthesis (yeast)
1. 4-amino-2-methyl-5-phosphomethylpyrimidine kinase;HMP-P kinase;4-amino-2-methyl-5-hydroxymethylpyrimidine phosphate kinase;hydroxymethylpyrimidine phosphate (HMP-P) kinase, EC 2.7.4.7
   4-amino-2-methyl-5-(phosphooxymethyl)pyrimidine + ATP -> ADP + 4-amino-2-methyl-5-(diphosphooxymethyl)pyrimidine  (system)
   Genes: thiE
2. amidophosphoribosyltransferase;phosphoribosylpyrophosphate amidotransferase, EC 2.4.2.14
   5-phospho-beta-D-ribosylamine + L-glutamate + diphosphate <-> L-glutamine + 5-phospho-alpha-D-ribose 1-diphosphate + H2O  (system)
   Genes: purF

hydroxymethylpyrimidine salvage
1. HMP kinase;4-amino-2-methyl-5-hydroxymethylpyrimidine kinase;hydroxymethylpyrimidine (HMP) kinase, EC 2.7.1.49
   ATP + 4-amino-2-methyl-5-pyrimidinemethanol -> ADP + 4-amino-2-methyl-5-(phosphooxymethyl)pyrimidine + H+  (system)
   Genes: thiE
2. 4-amino-2-methyl-5-phosphomethylpyrimidine kinase;HMP-P kinase;4-amino-2-methyl-5-hydroxymethylpyrimidine phosphate kinase;hydroxymethylpyrimidine phosphate (HMP-P) kinase, EC 2.7.4.7
   4-amino-2-methyl-5-(phosphooxymethyl)pyrimidine + ATP -> ADP + 4-amino-2-methyl-5-(diphosphooxymethyl)pyrimidine  (system)
   Genes: thiE

L-cysteine biosynthesis IX (Trichomonas vaginalis)
1. phosphoserine transaminase;phosphoserine aminotransferase;3-phosphoserine aminotransferase, EC 2.6.1.52
   2-oxoglutarate + 3-phospho-L-serine <-> 3-phosphooxypyruvate + L-glutamate  (system)
   Genes: serC or NQ503_RS13140
2. D-3-phosphoglycerate dehydrogenase, EC 1.1.1.95
   3-phospho-D-glycerate + NAD+ <-> 3-phosphooxypyruvate + NADH + H+  (system)
   Genes: NQ503_RS10835

L-serine biosynthesis I
1. phosphoserine transaminase;phosphoserine aminotransferase;3-phosphoserine aminotransferase, EC 2.6.1.52
   2-oxoglutarate + 3-phospho-L-serine <-> 3-phosphooxypyruvate + L-glutamate  (system)
   Genes: serC or NQ503_RS13140
2. D-3-phosphoglycerate dehydrogenase, EC 1.1.1.95
   3-phospho-D-glycerate + NAD+ <-> 3-phosphooxypyruvate + NADH + H+  (system)
   Genes: NQ503_RS10835

PRPP biosynthesis
1. ribose-phosphate pyrophosphokinase;ribose-phosphate diphosphokinase, EC 2.7.6.1
   ATP + ribose-5-phosphate <-> AMP + H+ + 5-phospho-alpha-D-ribose 1-diphosphate  (system)
   Genes: NQ503_RS07535

L-threonine biosynthesis
1. threonine synthase, EC 4.2.3.1
   O-phospho-L-homoserine + H2O -> phosphate + L-threonine  (system)
   Genes: thrC

L-threonine degradation V
1. L-threonine ammonia-lyase;threonine deaminase;threonine dehydratase;L-threonine deaminase, EC 4.3.1.19
   L-threonine -> 2-oxobutanoate + ammonium  (system)
   Genes: ilvA

propanoyl CoA degradation I
1. propionyl-CoA carboxylase;propionyl CoA carboxylase, EC 6.4.1.3
   ATP + hydrogencarbonate + propanoyl-CoA <-> ADP + (S)-methylmalonyl-CoA + H+ + phosphate  (system)
   Genes: NQ503_RS09380

thiamine salvage II
1. hydroxyethylthiazole kinase, EC 2.7.1.50
   ATP + 5-(2-hydroxyethyl)-4-methylthiazole -> ADP + H+ + 4-methyl-5-(2-phosphooxyethyl)thiazole  (system)
   Genes: thiM
2. TMP diphosphorylase;thiamine-phosphate diphosphorylase;thiamine monophosphate pyrophosphorylase;thiamine phosphate synthase, EC 2.5.1.3
   4-amino-2-methyl-5-(diphosphooxymethyl)pyrimidine + H+ + 4-methyl-5-(2-phosphooxyethyl)thiazole -> diphosphate + thiamine phosphate  (system)
   Genes: thiE

thiamine diphosphate biosynthesis III (Staphylococcus)
1. thiamine pyrophosphokinase, EC 2.7.6.2
   ATP + thiamine -> AMP + H+ + thiamine diphosphate  (system)
   Genes: NQ503_RS14055

thiamine diphosphate biosynthesis IV (eukaryotes)
1. thiamine pyrophosphokinase, EC 2.7.6.2
   ATP + thiamine -> AMP + H+ + thiamine diphosphate  (system)
   Genes: NQ503_RS14055
2. TMP diphosphorylase;thiamine-phosphate diphosphorylase;thiamine monophosphate pyrophosphorylase;thiamine phosphate synthase, EC 2.5.1.3
   4-amino-2-methyl-5-(diphosphooxymethyl)pyrimidine + H+ + 4-methyl-5-(2-phosphooxyethyl)thiazole -> diphosphate + thiamine phosphate  (system)
   Genes: thiE

thiamine salvage III
1. thiamine pyrophosphokinase, EC 2.7.6.2
   ATP + thiamine -> AMP + H+ + thiamine diphosphate  (system)
   Genes: NQ503_RS14055

purine ribonucleosides degradation
1. phosphodeoxyribomutase;alpha-D-ribose 1,5-phosphomutase, EC 5.4.2.7
   alpha-D-ribose-1-phosphate <-> ribose-5-phosphate  (system)
   Genes: NQ503_RS16425

tetrapyrrole biosynthesis II (from glycine)
1. porphobilinogen synthase, EC 4.2.1.24
   2 5-aminolevulinate -> porphobilinogen + H+ + 2 H2O  (system)
   Genes: WP_005425433.1
2. porphobilinogen deaminase;hydroxymethylbilane synthase, EC 2.5.1.61
   4 porphobilinogen + H2O -> 4 ammonium + preuroporphyrinogen  (system)
   Genes: hemC

lactose and galactose degradation I
1. 6-phosphotagatose kinase;D-tagatose-6-phosphate kinase, EC 2.7.1.144
   ATP + D-tagatofuranose 6-phosphate -> ADP + H+ + D-tagatofuranose 1,6-bisphosphate  (system)
   Genes: pfkB
2. tagatose-1,6-bisphosphate aldolase;D-tagatose-1,6-bisphosphate aldolase;D-tagatose-1,6-diphosphate aldolase, EC 4.1.2.40
   D-tagatofuranose 1,6-bisphosphate -> glycerone phosphate + D-glyceraldehyde 3-phosphate  (system)
   Genes: NQ503_RS13470 or NQ503_RS13530

UDP-alpha-D-glucose biosynthesis I
1. phosphoglucomutase;alpha-phosphoglucomutase, EC 5.4.2.2
   alpha-D-glucopyranose 1-phosphate <-> D-glucose-6-phosphate  (system)
   Genes: NQ503_RS12345

chitin biosynthesis
1. phosphoglucomutase;alpha-phosphoglucomutase, EC 5.4.2.2
   alpha-D-glucopyranose 1-phosphate <-> D-glucose-6-phosphate  (system)
   Genes: NQ503_RS12345
2. phosphohexose isomerase;phosphoglucose isomerase;glucose-6-phosphate isomerase;Glucose-6-phosphate isomerase;glucose 6-phosphate isomerase, EC 5.3.1.9
   D-glucose-6-phosphate <-> beta-D-fructofuranose 6-phosphate  (system)
   Genes: NQ503_RS16345

glycogen biosynthesis III (from alpha-maltose 1-phosphate)
1. phosphoglucomutase;alpha-phosphoglucomutase, EC 5.4.2.2
   alpha-D-glucopyranose 1-phosphate <-> D-glucose-6-phosphate  (system)
   Genes: NQ503_RS12345

glycogen degradation II
1. phosphoglucomutase;alpha-phosphoglucomutase, EC 5.4.2.2
   alpha-D-glucopyranose 1-phosphate <-> D-glucose-6-phosphate  (system)
   Genes: NQ503_RS12345

starch degradation III
1. phosphoglucomutase;alpha-phosphoglucomutase, EC 5.4.2.2
   alpha-D-glucopyranose 1-phosphate <-> D-glucose-6-phosphate  (system)
   Genes: NQ503_RS12345

starch degradation V
1. phosphoglucomutase;alpha-phosphoglucomutase, EC 5.4.2.2
   alpha-D-glucopyranose 1-phosphate <-> D-glucose-6-phosphate  (system)
   Genes: NQ503_RS12345

assimilatory sulfate reduction II
1. sulfate adenylyltransferase;ATP sulfurylase, EC 2.7.7.4
   ATP + H+ + sulfate <-> adenosine 5'-phosphosulfate + diphosphate  (system)
   Genes: NQ503_RS10405 or cysD

assimilatory sulfate reduction III
1. sulfate adenylyltransferase;ATP sulfurylase, EC 2.7.7.4
   ATP + H+ + sulfate <-> adenosine 5'-phosphosulfate + diphosphate  (system)
   Genes: NQ503_RS10405 or cysD

sulfate activation for sulfonation
1. sulfate adenylyltransferase;ATP sulfurylase, EC 2.7.7.4
   ATP + H+ + sulfate <-> adenosine 5'-phosphosulfate + diphosphate  (system)
   Genes: NQ503_RS10405 or cysD

L-arginine degradation II (AST pathway)
1. succinylornithine transaminase, EC 2.6.1.81
   2-oxoglutarate + N2-succinyl-L-ornithine <-> N2-succinyl-L-glutamate 5-semialdehyde + L-glutamate  (system)
   Genes: NQ503_RS03205

cardiolipin biosynthesis II
1. CDP-diacylglycerol glycerol-3-phosphate 3-phosphatidyltransferase;phosphatidylglycerophosphate synthase;CDP-diacylglycerol--glycerol-3-phosphate 3-phosphatidyltransferase;phosphatidylglycerolphosphate synthase, EC 2.7.8.5
   CDP-DAG + sn-glycerol 3-phosphate -> CMP + 1-(3-sn-phosphatidyl)-sn-glycerol 3-phosphate + H+  (system)
   Genes: pgsA

cardiolipin biosynthesis III
1. CDP-diacylglycerol glycerol-3-phosphate 3-phosphatidyltransferase;phosphatidylglycerophosphate synthase;CDP-diacylglycerol--glycerol-3-phosphate 3-phosphatidyltransferase;phosphatidylglycerolphosphate synthase, EC 2.7.8.5
   CDP-DAG + sn-glycerol 3-phosphate -> CMP + 1-(3-sn-phosphatidyl)-sn-glycerol 3-phosphate + H+  (system)
   Genes: pgsA

phosphatidylglycerol biosynthesis I (plastidic)
1. CDP-diacylglycerol glycerol-3-phosphate 3-phosphatidyltransferase;phosphatidylglycerophosphate synthase;CDP-diacylglycerol--glycerol-3-phosphate 3-phosphatidyltransferase;phosphatidylglycerolphosphate synthase, EC 2.7.8.5
   CDP-DAG + sn-glycerol 3-phosphate -> CMP + 1-(3-sn-phosphatidyl)-sn-glycerol 3-phosphate + H+  (system)
   Genes: pgsA

phosphatidylglycerol biosynthesis II (non-plastidic)
1. CDP-diacylglycerol glycerol-3-phosphate 3-phosphatidyltransferase;phosphatidylglycerophosphate synthase;CDP-diacylglycerol--glycerol-3-phosphate 3-phosphatidyltransferase;phosphatidylglycerolphosphate synthase, EC 2.7.8.5
   CDP-DAG + sn-glycerol 3-phosphate -> CMP + 1-(3-sn-phosphatidyl)-sn-glycerol 3-phosphate + H+  (system)
   Genes: pgsA

sulfoacetaldehyde degradation I
1. phosphate acetyltransferase;phosphotransacetylase, EC 2.3.1.8
   acetyl-CoA + phosphate <-> acetyl phosphate + CoA  (system)
   Genes: pta or WP_044926184.1

sulfolactate degradation II
1. phosphate acetyltransferase;phosphotransacetylase, EC 2.3.1.8
   acetyl-CoA + phosphate <-> acetyl phosphate + CoA  (system)
   Genes: pta or WP_044926184.1

5,6-dimethylbenzimidazole biosynthesis II (anaerobic)
1. 5-hydroxybenzimidazole synthase, EC 4.1.99.23
   5-amino-1-(5-phospho-beta-D-ribosyl)imidazole + A(H2) + S-Adenosyl-L-methionine -> ammonium + an oxidized electron carrier + 5'-deoxyadenosine + 5-hydroxybenzimidazole + formate + L-methionine + 2 H+ + phosphate  (system)
   Genes: WP_005427968.1
   Evidence: PMID 26246619

1,5-anhydrofructose degradation
1. phosphohexose isomerase;phosphoglucose isomerase;glucose-6-phosphate isomerase;Glucose-6-phosphate isomerase;glucose 6-phosphate isomerase, EC 5.3.1.9
   D-glucose-6-phosphate <-> beta-D-fructofuranose 6-phosphate  (system)
   Genes: NQ503_RS16345

D-sorbitol biosynthesis I
1. phosphohexose isomerase;phosphoglucose isomerase;glucose-6-phosphate isomerase;Glucose-6-phosphate isomerase;glucose 6-phosphate isomerase, EC 5.3.1.9
   D-glucose-6-phosphate <-> beta-D-fructofuranose 6-phosphate  (system)
   Genes: NQ503_RS16345

GDP-mannose biosynthesis
1. phosphohexose isomerase;phosphoglucose isomerase;glucose-6-phosphate isomerase;Glucose-6-phosphate isomerase;glucose 6-phosphate isomerase, EC 5.3.1.9
   D-glucose-6-phosphate <-> beta-D-fructofuranose 6-phosphate  (system)
   Genes: NQ503_RS16345

formaldehyde oxidation I
1. phosphohexose isomerase;phosphoglucose isomerase;glucose-6-phosphate isomerase;Glucose-6-phosphate isomerase;glucose 6-phosphate isomerase, EC 5.3.1.9
   D-glucose-6-phosphate <-> beta-D-fructofuranose 6-phosphate  (system)
   Genes: NQ503_RS16345

sucrose biosynthesis III
1. phosphohexose isomerase;phosphoglucose isomerase;glucose-6-phosphate isomerase;Glucose-6-phosphate isomerase;glucose 6-phosphate isomerase, EC 5.3.1.9
   D-glucose-6-phosphate <-> beta-D-fructofuranose 6-phosphate  (system)
   Genes: NQ503_RS16345

spermidine biosynthesis I
1. spermidine synthase, EC 2.5.1.16
   putrescine + S-adenosyl 3-(methylsulfanyl)propylamine <-> S-methyl-5'-thioadenosine + H+ + spermidine  (system)
   Genes: speE

4-aminobenzoate biosynthesis
1. 4-amino-4-deoxychorismate synthase;aminodeoxychorismate synthase, EC 2.6.1.85
   chorismate + L-glutamine <-> 4-amino-4-deoxychorismate + L-glutamate  (system)
   Genes: pabB

aliphatic glucosinolate biosynthesis, side chain elongation cycle
1. 2-oxo-6-methylthiohexanoate aminotransferase
   Amino-Acids-20 + 6-(methylsulfanyl)-2-oxohexanoate <-> 2-Oxo-carboxylates + L-dihomomethionine  (system)
   Genes: WP_044926127.1

NAD salvage pathway I (PNC VI cycle)
1. nicotinate mononucleotide adenylyltransferase;nicotinate-mononucleotide adenylyltransferase;nicotinamide mononucleotide adenylyltransferase;nicotinate nucleotide adenylyltransferase, EC 2.7.7.18
   ATP + beta-nicotinate D-ribonucleotide + H+ -> nicotinate adenine dinucleotide + diphosphate  (system)
   Genes: nadD

NAD salvage pathway II (PNC IV cycle)
1. nicotinate mononucleotide adenylyltransferase;nicotinate-mononucleotide adenylyltransferase;nicotinamide mononucleotide adenylyltransferase;nicotinate nucleotide adenylyltransferase, EC 2.7.7.18
   ATP + beta-nicotinate D-ribonucleotide + H+ -> nicotinate adenine dinucleotide + diphosphate  (system)
   Genes: nadD

NAD salvage pathway V (PNC V cycle)
1. nicotinate mononucleotide adenylyltransferase;nicotinate-mononucleotide adenylyltransferase;nicotinamide mononucleotide adenylyltransferase;nicotinate nucleotide adenylyltransferase, EC 2.7.7.18
   ATP + beta-nicotinate D-ribonucleotide + H+ -> nicotinate adenine dinucleotide + diphosphate  (system)
   Genes: nadD

pyridine nucleotide cycling (plants)
1. nicotinate mononucleotide adenylyltransferase;nicotinate-mononucleotide adenylyltransferase;nicotinamide mononucleotide adenylyltransferase;nicotinate nucleotide adenylyltransferase, EC 2.7.7.18
   ATP + beta-nicotinate D-ribonucleotide + H+ -> nicotinate adenine dinucleotide + diphosphate  (system)
   Genes: nadD

NAD phosphorylation and dephosphorylation
1. NAD kinase;NAD(+) kinase, EC 2.7.1.23
   ATP + NAD+ -> ADP + NADP+ + H+  (system)
   Genes: NQ503_RS04755

NAD phosphorylation and transhydrogenation
1. NAD kinase;NAD(+) kinase, EC 2.7.1.23
   ATP + NAD+ -> ADP + NADP+ + H+  (system)
   Genes: NQ503_RS04755

NAD/NADH phosphorylation and dephosphorylation
1. NAD kinase;NAD(+) kinase, EC 2.7.1.23
   ATP + NAD+ -> ADP + NADP+ + H+  (system)
   Genes: NQ503_RS04755

NAD/NADP-NADH/NADPH mitochondrial interconversion (yeast)
1. NAD kinase;NAD(+) kinase, EC 2.7.1.23
   ATP + NAD+ -> ADP + NADP+ + H+  (system)
   Genes: NQ503_RS04755

myo-, chiro- and scyllo-inositol degradation
1. myo-inositol 2-dehydrogenase, EC 1.1.1.18
   myo-inositol + NAD+ <-> scyllo-inosose + NADH + H+  (system)
   Genes: NQ503_RS13325
   Evidence: PMID 20133360

myo-inositol degradation II
1. myo-inositol 2-dehydrogenase, EC 1.1.1.18
   myo-inositol + NAD+ <-> scyllo-inosose + NADH + H+  (system)
   Genes: NQ503_RS13325
   Evidence: PMID 20133360

peptidoglycan maturation (meso-diaminopimelate containing)
1. D-alanyl-D-alanine carboxypeptidase;peptidoglycan DD-carboxypeptidase, EC 3.4.16.4
   CPD-17927 + H2O -> CPD-17926 + D-alanine  (system)
   Genes: WP_005424522.1 or NQ503_RS01560 or WP_044925620.1

S-methyl-5'-thioadenosine degradation I
1. 5'-methylthioadenosine nucleosidase;MTA nucleosidase, EC 3.2.2.16
   S-methyl-5'-thioadenosine + H2O -> adenine + 5-(methylsulfanyl)-alpha-D-ribose  (system)
   Genes: NQ503_RS02240

S-methyl-5'-thioadenosine degradation IV
1. 5'-methylthioadenosine nucleosidase;MTA nucleosidase, EC 3.2.2.16
   S-methyl-5'-thioadenosine + H2O -> adenine + 5-(methylsulfanyl)-alpha-D-ribose  (system)
   Genes: NQ503_RS02240

protein N-glycosylation (Methanococcus voltae)
1. UDP-N-acetylglucosaminendashdolichyl-phosphate N-acetylglucosaminyltransferase, EC 2.4.1.153
   omega-saturated C55 dolichol phosphate + UDP-N-acetyl-alpha-D-glucosamine -> N-acetyl-alpha-D-glucosaminyl-(C55 omega-saturated dolichyl phosphate) + UDP  (system)
   Genes: NQ503_RS07080

formaldehyde oxidation VII (THF pathway)
1. NADP-dependent methylene tetrahydrofolate dehydrogenase;NADP+-dependent methylenetetrahydrofolate dehydrogenase;NADP-dependent methylenetetrahydrofolate dehydrogenase;5,10-methylenetetrahydrofolate:NADP+ oxidoreductase, EC 1.5.1.5
   (-)CH2H4folate + NADP+ <-> 5-10-METHENYL-THF-GLU-N + NADPH  (system)
   Genes: NQ503_RS07635
2. methenyl tetrahydrofolate cyclohydrolase;methenyltetrahydrofolate cyclohydrolase;5,10-methenyltetrahydrofolate 5-hydrolase (decyclizing);5,10-methenyl-tetrahydropteroyl-[gamma-Glu] 5-hydrolase (decyclizing), EC 3.5.4.9
   5-10-METHENYL-THF-GLU-N + H2O <-> FORMYL-THF-GLU-N + H+  (system)
   Genes: NQ503_RS07635 or NQ503_RS07630

L-histidine degradation III
1. methenyl tetrahydrofolate cyclohydrolase;methenyltetrahydrofolate cyclohydrolase;5,10-methenyltetrahydrofolate 5-hydrolase (decyclizing);5,10-methenyl-tetrahydropteroyl-[gamma-Glu] 5-hydrolase (decyclizing), EC 3.5.4.9
   5-10-METHENYL-THF-GLU-N + H2O <-> FORMYL-THF-GLU-N + H+  (system)
   Genes: NQ503_RS07635 or NQ503_RS07630

3-hydroxy-L-homotyrosine biosynthesis
1. 2-(4-hydroxybenzyl)-malate synthase
   acetyl-CoA + 3-(4-hydroxyphenyl)pyruvate + H2O -> CoA + 2-(4-hydroxybenzyl)-malate + H+  (system)
   Genes: NQ503_RS06680
   Evidence: PMID 22998630

mannitol biosynthesis
1. mannose 6-phosphate reductase, EC 1.1.1.224
   D-mannose-6-phosphate + NADPH + H+ -> D-mannitol 1-phosphate + NADP+  (system)
   Genes: NQ503_RS13505

C4 photosynthetic carbon assimilation cycle, NADP-ME type
1. malate dehydrogenase (oxaloacetate-decarboxylating) (NADP+), EC 1.1.1.40
   (S)-malate + NADP+ -> CO2 + NADPH + pyruvate  (system)
   Genes: NQ503_RS14470